Gut microbiome atlas model msp_1198: Sphingolipid metabolism
Organism: [Clostridium] sp. CAG:575 (metagenomic species pangenome msp_1198)
5 reactions.
The model file names no subsystems; reactions are grouped by the subsystem or pathway that their identifiers have in BiGG, VMH, KEGG or MetaCyc, so a group may be only a fragment of its pathway.

- H2O + LacCer → beta D-Galactose + Glucocerebroside in the cytosol. beta-D-Galactosyl-1,4-beta-D-glucosylceramide galactohydrolase (EC 3.2.1.23), no gene assigned.
- H2O + Glucocerebroside → D-Glucose + Ceramide in the cytosol. D-Glucosyl-N-acylsphingosine glucohydrolase (EC 3.2.1.45), no gene assigned.
- H2O + GM4 → Neu5Ac + Cerebroside in the cytosol. Acylneuraminyl hydrolase (EC 3.2.1.18), no gene assigned.
- H2O + LacCer → Galactose + Glucocerebroside in the cytosol. beta-D-Galactosyl-1,4-beta-D-glucosylceramide galactohydrolase (EC 3.2.1.23), no gene assigned.
- H2O + Digalactosylceramide → Galactose + Cerebroside in the cytosol. Digalactosylceramide galactohydrolase (EC 3.2.1.22), no gene assigned.